A KEGG organism pathway
Organism: Saccharolobus islandicus L.D.8.5 (Prokaryotes > Archaea > Thermoproteota > Saccharolobus)
The steps and any description are KEGG's general ones. This genome's genes are matched to them by orthology.
Only part of this genome's gene assignments is listed here.

Reaction sequence 1 (genes listed for only part of it):
Step 1: Glycine + NAD+ => ADP-5-ethyl-4-methylthiazole-2-carboxylate. NAD+ + Glycine + Hydrogen sulfide <=> Nicotinamide + ADP-5-ethyl-4-methylthiazole-2-carboxylate + 3 H2O (R12026, EC 2.4.2.59). Catalysed by sulfide-dependent adenosine diphosphate thiazole synthase: LD85_1927.
Step 2: ADP-5-ethyl-4-methylthiazole-2-carboxylate => 2-(2-Carboxy-4-methylthiazol-5-yl)ethyl phosphate. Reaction R10711.
Step 3: New starting compound: Aminoimidazole ribotide => 4-Amino-2-methyl-5-(phosphooxymethyl)pyrimidine. Reaction R03472.
Step 4: 4-Amino-2-methyl-5-(phosphooxymethyl)pyrimidine => 4-Amino-5-hydroxymethyl-2-methylpyrimidine diphosphate. ATP + 4-Amino-2-methyl-5-(phosphooxymethyl)pyrimidine <=> ADP + 4-Amino-5-hydroxymethyl-2-methylpyrimidine diphosphate (R04509, EC 2.7.4.7). Catalysed by hydroxymethylpyrimidine kinase / phosphomethylpyrimidine kinase / thiamine-phosphate diphosphorylase: LD85_0189.
Step 5: 4-Amino-5-hydroxymethyl-2-methylpyrimidine diphosphate + 2-(2-Carboxy-4-methylthiazol-5-yl)ethyl phosphate => Thiamin monophosphate. 4-Amino-5-hydroxymethyl-2-methylpyrimidine diphosphate + 2-(2-Carboxy-4-methylthiazol-5-yl)ethyl phosphate <=> Thiamin monophosphate + Diphosphate + CO2 (R10712, EC 2.5.1.3). Catalysed by hydroxymethylpyrimidine kinase / phosphomethylpyrimidine kinase / thiamine-phosphate diphosphorylase: LD85_0189; thiamine-phosphate diphosphorylase: LD85_2343.
Step 6: Thiamin monophosphate => Thiamin diphosphate. ATP + Thiamin monophosphate <=> ADP + Thiamin diphosphate (R00617, EC 2.7.4.16). Catalysed by thiamine-monophosphate kinase: LD85_2121.

Reaction sequence 2 (genes listed for only part of it):
Step 1: 5-(2-Hydroxyethyl)-4-methylthiazole => 4-Methyl-5-(2-phosphooxyethyl)thiazole. Reaction R04448.
Step 2: New starting compound: 4-Amino-5-hydroxymethyl-2-methylpyrimidine => 4-Amino-2-methyl-5-(phosphooxymethyl)pyrimidine. ATP + 4-Amino-5-hydroxymethyl-2-methylpyrimidine <=> ADP + 4-Amino-2-methyl-5-(phosphooxymethyl)pyrimidine (R03471, EC 2.7.1.49). Catalysed by hydroxymethylpyrimidine kinase / phosphomethylpyrimidine kinase / thiamine-phosphate diphosphorylase: LD85_0189.
Step 3: 4-Amino-2-methyl-5-(phosphooxymethyl)pyrimidine => 4-Amino-5-hydroxymethyl-2-methylpyrimidine diphosphate. Reaction R04509 (LD85_0189), as in step 4 of reaction sequence 1.
Step 4: 4-Amino-5-hydroxymethyl-2-methylpyrimidine diphosphate + 4-Methyl-5-(2-phosphooxyethyl)thiazole => Thiamin monophosphate. 4-Amino-5-hydroxymethyl-2-methylpyrimidine diphosphate + 4-Methyl-5-(2-phosphooxyethyl)thiazole <=> Diphosphate + Thiamin monophosphate (R03223, EC 2.5.1.3). Catalysed by hydroxymethylpyrimidine kinase / phosphomethylpyrimidine kinase / thiamine-phosphate diphosphorylase: LD85_0189; thiamine-phosphate diphosphorylase: LD85_2343.

Further reactions:
- Adenylyl-[sulfur-carrier protein] => Thiocarboxy-[sulfur-carrier protein]. [Enzyme]-S-sulfanylcysteine + Adenylyl-[sulfur-carrier protein] + Reduced acceptor <=> AMP + Thiocarboxy-[sulfur-carrier protein] + [Enzyme]-cysteine + Acceptor (R07461, EC 2.8.1.4). Catalysed by tRNA uracil 4-sulfurtransferase: LD85_2027.
- Thiamin diphosphate => Thiamin monophosphate. Thiamin diphosphate + H2O <=> Thiamin monophosphate + Orthophosphate (R00615, EC 3.6.1.15). Catalysed by nucleoside-triphosphatase: LD85_3116.
- Thiamin diphosphate => Thiamin triphosphate. Thiamin diphosphate + ADP <=> Thiamin triphosphate + AMP (R11319, EC 2.7.4.3). Catalysed by adenylate kinase: LD85_1649.
- Thiamine => 4-Amino-5-hydroxymethyl-2-methylpyrimidine + 5-(2-Hydroxyethyl)-4-methylthiazole. Thiamine + H2O <=> 4-Amino-5-hydroxymethyl-2-methylpyrimidine + 5-(2-Hydroxyethyl)-4-methylthiazole + H+ (R02133, EC 3.5.99.2). Catalysed by thiaminase (transcriptional activator TenA): LD85_0023.
- 4-Amino-5-aminomethyl-2-methylpyrimidine => 4-Amino-5-hydroxymethyl-2-methylpyrimidine. 4-Amino-5-aminomethyl-2-methylpyrimidine + H2O <=> 4-Amino-5-hydroxymethyl-2-methylpyrimidine + Ammonia (R09993, EC 3.5.99.2). Catalysed by thiaminase (transcriptional activator TenA): LD85_0023.

The pathway described above: Thiamine metabolism - Saccharolobus islandicus L.D.8.5
KEGG pathway sii00730
Class: Metabolism > Metabolism of cofactors and vitamins
